Phenylalanine metabolism in Lactiplantibacillus plantarum
Subsystem of Lactobacillus plantarum 90sk (Tjmoutinho/Lactobacillus), a genome-scale metabolic model of Lactiplantibacillus plantarum. It holds 3 reactions and 4 genes.
The model file names no subsystems; reactions are grouped by the subsystem or pathway that their identifiers have in BiGG, VMH, KEGG or MetaCyc, so a group may be only a fragment of its pathway.

reaction | equation | compartment | EC | gene rule | PMID
rxn01843_c: 2-phenylacetamide amidohydrolase | H2O + H+ + 2-Phenylacetamide ⇌ NH3 + PACT | cytosol | 3.5.1.4 | 1590__SBML_DOTKSBML_DOT__peg_._2311 | -
rxn00171_c: acetaldehyde:NAD+ oxidoreductase (CoA-acetylating) | NAD + CoA + Acetaldehyde ⇌ NADH + Acetyl-CoA + H+ | cytosol | 1.2.1.10 | 1590__SBML_DOTKSBML_DOT__peg_._1502 or 1590__SBML_DOTKSBML_DOT__peg_._2067 | -
rxn00493_c: L-Phenylalanine:2-oxoglutarate aminotransferase | 2-Oxoglutarate + L-Phenylalanine ⇌ L-Glutamate + Phenylpyruvate | cytosol | 2.6.1.1, 2.6.1.5, 2.6.1.57 | 1590__SBML_DOTKSBML_DOT__peg_._1425 | -

Genes: 1590__SBML_DOTKSBML_DOT__peg_._2311, 1590__SBML_DOTKSBML_DOT__peg_._1502, 1590__SBML_DOTKSBML_DOT__peg_._2067, 1590__SBML_DOTKSBML_DOT__peg_._1425